Methane metabolism in Lactobacillus delbrueckii
Subsystem of 1584.0 (lanl/friendlyNets), a genome-scale metabolic model of Lactobacillus delbrueckii. It holds 3 reactions and 3 genes.
The model file names no subsystems; reactions are grouped by the subsystem or pathway that their identifiers have in BiGG, VMH, KEGG or MetaCyc, so a group may be only a fragment of its pathway.

reaction | equation | compartment | EC | gene rule | PMID
ATP:D-fructose-6-phosphate 1-phosphotransferase | D-fructose-6-phosphate + ATP => D-fructose-1,6-bisphosphate + ADP + H+ | cytosol | 2.7.1.11 | UNL38944.1 or UNL39532.1 | -
D-fructose-1,6-bisphosphate D-glyceraldehyde-3-phosphate-lyase (glycerone-phosphate-forming) | D-fructose-1,6-bisphosphate <=> Glycerone-phosphate + Glyceraldehyde3-phosphate | cytosol | 4.1.2.13 | UNL38250.1 | -
methanol:NAD+ oxidoreductase | Methanol + NAD => NADH + Formaldehyde + H+ | cytosol | 1.1.1.244 | - | -